Fatty acid oxidation in an organism or community that the file does not name
Subsystem of iJSPpropionicus (SophiaSantos/DesignOptimizationMicrobialCommunities), a genome-scale metabolic model of an organism or community that the file does not name. It holds 3 reactions and 1 gene.
The model file names no subsystems; reactions are grouped by the subsystem or pathway that their identifiers have in BiGG, VMH, KEGG or MetaCyc, so a group may be only a fragment of its pathway.

1. FA120ACPH
   H2O + Dodecanoyl-ACP (n-C12:0ACP) <=> H+ + Dodecanoate (n-C12:0) + ACP  (cytosol)
   Genes: Ppro_3087

2. FA161ACPH
   Cis-hexadec-9-enoyl-[acyl-carrier protein] (n-C16:1) + H2O <=> Hexadecenoate (n-C16:1) + H+ + ACP  (cytosol)
   Genes: Ppro_3087

3. FA160ACPH
   H2O + Palmitoyl-ACP (n-C16:0ACP) <=> Hexadecanoate (n-C16:0) + H+ + ACP  (cytosol)
   Genes: Ppro_3087